S73_minglc_871_04-11-2021 (andreas-wagner-uzh/community-assembly-2022): Exchange and demand reactions
Organism: an organism or community that the file does not name
315 reactions.

Boundary reactions, extracellular space, leaves the system: g3ps; Glucuronate; kdo2-lipid iva; D-Lactate; progly; 3'-CMP; octanoate; Succinate; Pyruvate; Acetaldehyde; malttr; hacolipa; acolipa; glyc3p; ttdca; din; udpacgal; gtp; for; chol; 3amp; glcr; no; 3gmp; gal; idon-L; fald; 3ump; tyr-L; trp-L; D-Malate; acmum; tyrp; tre; adn; cit; csn; fuc-L; arab-L; pppn; ins; udpgal; g3pi; galctn-L; dca; tma; butso3; so2; ddca; cgly; LalaDgluMdapDala; manglyc; adocbl; malthx; ala-L; gly; gthrd; fecrm; xyl-D; fe3; maltpt; no3; so3; cys-D; melib; lipa_cold; skm; feenter; asn-L; cytd; xylu-L; fe3dhbzs; feoxam; udpg; oxam; ptrc; thm; dgmp; ac; peamn; duri; cpgn; 4hba; acac; cys-L; uacgam; gmp; glyc; 3hcinnm; gam6p; his-L; eca4colipa; h2o2; etoh; gua; ade; ump; 23cump; sulfac; rib-D; acgam; 12ppd-R; nac; xmp; 12ppd-S; cbl1; 3hpppn; colipa; 4-hydroxy-5-methyl-3(2H)-furanone; gam; cpgn-un; metsox-S-L; dump; ser-D; cu; 2,5-Diaminopentanoate; tmao; thrp; halipa; fruur; gln-L; glyb; no2; 23cgmp; pro-L; acnam; hdca; n2o; lys-L; akg; hxan; frulys; ile-L; uri; mso3; pacald; lipa; lac-L; man6p; 23dappa; 26dap-M; glyald; taur; 23ccmp; enlipa; pnto-R; dimp; fe3hox; dtmp; glyc2p.
Boundary reactions, extracellular space, leaves the system: gdp; psclys; 2ddglcn; dms; nmn; ppt; mnl; Sorbitol; 5dglcn; alltn; acser; 34dhpac; hxa; tym; tartr-L; inost; g3pg; 14glucan; alaala; but; cmp; ppa; enter; ser-L; f6p; galct-D; anhgm; xtsn; etha; aacald; asp-L; ura; dAMP; fe3dcit; 4abut; metsox-R-L; rmn; 15dap; xan; dopa; glyclt; 23camp; fru; ocdcea; ocdca; galur; pser-L; dcyt; thr-L; hdcea; malt; fe3hox-un; tcynt; gal1p; hom-L; met-D; indole; r5p; g1p; dha; thym; g3pc; sucr; ttdcea; dgsn; lyx-L; acgam1p; orot; galctn-D; cyan; met-L; ppal; cynt; thymd; dad-2; isetac; Fumarate; tsul; leu-L; ethso3; h2s; LalaDgluMdap; gal-bD; ascb-L; pheme; imp; val-L; gsn; ala-B; glu-L; arg-L; dmso; all-D; amp; minohp; urea; acmana; arbtn; arbtn; g3pe; h2; dcmp; fecrm-un; Glycerate; 5'-deoxyribose; acgal; feoxam-un; galt; maltttr; lcts; agm; ala-D; glcn; mmet; spmd; glcur1p; udpglcur; g6p; acgal1p; phe-L; man; mal-L; 4hoxpacd; 3-Hydroxypropanoate; C01013; 5-Methylthio-D-ribose; C03089; L-alanine-D-glutamate; L-alanine-L-glutamate; Arbutin; C06186; Aerobactin; Biotin; C00120; N,N'-diacetylchitobiose; C01674; Core oligosaccharide lipid A diphosphate; fe3hox-un; feoxam-un; L-Galactonate; C15930; Lipoate; C00725; Methanol; C00132; metsox_S__L_e; L-Methionine Sulfoxide; Pyridoxamine; C00534; Pyridoxal; C00250; Pyridoxine; C00314; Quinate; C00296; D-tartrate; C02107.
Boundary reactions, extracellular space, both ways: mg2; o2; cu2; so4; glc-D; pi; h2o; ca2; co2; mobd; Chloride; fe2; mn2; ni2; zn2; cobalt2; k; h; nh4; Chloride; C00698.
Boundary reactions, cytosol, leaves the system: amob; 4crsol.